One subsystem of cl2_transposed_filled_constrained (YahyaFarooqi/AntiGEM), a genome-scale metabolic model of Bacillus subtilis subsp. subtilis str. 168: 4 reactions and 4 genes.
The model file names no subsystems; reactions are grouped by the subsystem or pathway that their identifiers have in BiGG, VMH, KEGG or MetaCyc, so a group may be only a fragment of its pathway.

1. Phosphoglycerate dehydrogenase, EC 1.1.1.95
   3-Phospho-D-glycerate + NAD+ <-> 3-Phosphohydroxypyruvate + H+ + NADH  (cytosol)
   Genes: serA [BSU23070]
   Rhea 12644, 12643; KEGG R01513; MetaNetX MNXR102527

2. Phosphoserine transaminase, EC 2.6.1.52
   3-Phosphohydroxypyruvate + L-Glutamate <-> 2-Oxoglutarate + O-Phospho-L-serine  (cytosol)
   Genes: serC [BSU10020]
   Rhea 14331, 14329; KEGG R04173; MetaNetX MNXR103225

3. Phosphoserine phosphatase (L-serine), EC 3.1.3.3
   H2O + O-Phospho-L-serine -> Phosphate + L-Serine  (cytosol)
   Genes: rsbX [BSU04740]
   Rhea 21208, 21211; KEGG R00582; MetaNetX MNXR103260

4. Glycine hydroxymethyltransferase, reversible, EC 2.1.2.1
   L-Serine + 5,6,7,8-Tetrahydrofolate <-> Glycine + H2O + 5,10-Methylenetetrahydrofolate  (cytosol)
   Genes: glyA [BSU36900]
   Rhea 15481, 15483; KEGG R00945; MetaNetX MNXR100142

Genes: glyA, serC, rsbX, serA

Subsystem: Glycine and Serine Metabolism